Path2Models BMID000000142601: Phenylalanine, tyrosine and tryptophan biosynthesis
Organism: Burkholderia pseudomallei BPC006
30 reactions and 29 genes.
The model assigns no subsystems; reactions are grouped by the KEGG pathway of their KEGG reaction, so a group may be only a fragment of its pathway. Arrows are two-way because the pipeline did not curate directions.

reaction | equation | compartment | EC | gene rule | PMID
MNXR5139_i: L-serine hydro-lyase [adding 1-C-(indol-3-yl)glycerol 3-phosphate; L-tryptophan and glyceraldehyde-3-phosphate-forming] | H2O + D-glyceraldehyde 3-phosphate + L-tryptophan zwitterion <=> L-serine + (1S,2R)-1-C-(indol-3-yl)glycerol 3-phosphate(2-) | intracellular | 4.2.1.20 | BPC006_II2279 or BPC006_II2281 | -
MNXR5141_i: (1S,2R)-1-C-(indol-3-yl)glycerol 3-phosphate D-glyceraldehyde-3-phosphate-lyase | indole + D-glyceraldehyde 3-phosphate <=> (1S,2R)-1-C-(indol-3-yl)glycerol 3-phosphate(2-) | intracellular | 4.1.2.8, 4.2.1.20 | BPC006_II2279 | -
MNXR3091_i: 1-(2-Carboxyphenylamino)-1-deoxy-D-ribulose-5-phosphate carboxy-lyase(cyclizing) | H(+) + 1-(2-carboxylatophenylamino)-1-deoxy-D-ribulose 5-phosphate(3-) <=> CO(2) + H2O + (1S,2R)-1-C-(indol-3-yl)glycerol 3-phosphate(2-) | intracellular | 4.1.1.48 | BPC006_I3639 | -
MNXR4404_i: prephenate hydro-lyase (decarboxylating; phenylpyruvate-forming) | H(+) + prephenate <=> CO(2) + H2O + keto-phenylpyruvate | intracellular | 1.3.1.12, 4.2.1.51, 4.2.1.91 | BPC006_I4072 or BPC006_I2986 | -
MNXR8552_i: L-arogenate hydro-lyase (decarboxylating; L-phenylalanine-forming) | H(+) + L-arogenate(1-) <=> CO(2) + H2O + L-phenylalanine | intracellular | 4.2.1.51, 4.2.1.91 | BPC006_I4072 or BPC006_I2986 | -
MNXR32168_i: L-Phenylalanine:2-oxoglutarate aminotransferase | 2-oxoglutarate + L-phenylalanine <=> keto-phenylpyruvate + L-glutamate | intracellular | 2.6.1.1, 2.6.1.24, 2.6.1.42, 2.6.1.5, 2.6.1.57, 2.6.1.58, 2.6.1.60, 2.6.1.7, 2.6.1.9 | BPC006_II0482 or BPC006_II1132 or BPC006_II2922 or BPC006_I0572 or BPC006_I2060 or BPC006_I3776 | -
MNXR32524_i: L-tyrosine:2-oxoglutarate aminotransferase | 2-oxoglutarate + L-tyrosine zwitterion <=> 3-(4-hydroxyphenyl)pyruvate + L-glutamate | intracellular | 2.6.1.1, 2.6.1.5, 2.6.1.57, 2.6.1.9 | BPC006_I0572 or BPC006_I2060 or BPC006_I3776 or BPC006_II0482 or BPC006_II1132 or BPC006_II2922 | -
MNXR14134_i: L-Tyrosine:oxygen oxidoreductase (deaminating) | H(+) + H2O + dioxygen + L-tyrosine zwitterion <=> H(+) + NH4(+) + 3-(4-hydroxyphenyl)pyruvate + hydrogen peroxide | intracellular | 1.4.3.2 | BPC006_I0572 or BPC006_I2060 or BPC006_I3776 or BPC006_II0482 or BPC006_II1132 or BPC006_II2922 | -
MNXR18726_i: L-tyrosine:pyruvate aminotransferase | pyruvate + L-tyrosine zwitterion <=> 3-(4-hydroxyphenyl)pyruvate + L-alanine zwitterion | intracellular | 2.6.1.58 | BPC006_I0572 or BPC006_I2060 or BPC006_I3776 or BPC006_II0482 or BPC006_II1132 or BPC006_II2922 | -
MNXR8072_i: L-phenylalanine:pyruvate aminotransferase | pyruvate + L-phenylalanine <=> keto-phenylpyruvate + L-alanine zwitterion | intracellular | 2.6.1.58 | BPC006_I0572 or BPC006_I2060 or BPC006_I3776 or BPC006_II0482 or BPC006_II1132 or BPC006_II2922 | -
MNXR7121_i: L-phenylalanine:NAD+ oxidoreductase (deaminating) | H2O + NAD(+) + L-phenylalanine <=> H(+) + NADH(2-) + NH4(+) + keto-phenylpyruvate | intracellular | 1.4.1.20, 1.4.1.9 | BPC006_I0572 or BPC006_I2060 or BPC006_I3776 or BPC006_II0482 or BPC006_II1132 or BPC006_II2922 | -
MNXR56274_i: shikimate:NAD+ 3-oxidoreductase | H(+) + NADH(2-) + 3-Dehydroshikimate <=> shikimate + NAD(+) | intracellular | 1.1.1.-, 1.1.1.25, 1.1.1.282 | BPC006_I3544 or BPC006_II0460 | -
MNXR4842_i: ATP:shikimate 3-phosphotransferase | H(+) + 3-phosphoshikimate + ADP <=> ATP + shikimate | intracellular | 2.7.1.71 | BPC006_I3810 | -
MNXR55917_i: Shikimate:NADP+ 3-oxidoreductase | H(+) + NADPH + 3-Dehydroshikimate <=> NADP(+) + shikimate | intracellular | 1.1.1.25, 1.1.1.282 | BPC006_I3544 or BPC006_II0460 | -
MNXR59365_i: Shikimate:pyrroloquinoline-quinone 3-oxidoreductase | 3-Dehydroshikimate + pyrroloquinoline quinol(3-) <=> pyrroloquinoline quinone + shikimate | intracellular | 1.1.5.8, 1.1.99.25 | BPC006_I3544 or BPC006_II0460 | -
MNXR729_i: chorismate pyruvate-lyase (amino-accepting; anthranilate-forming) | H(+) + anthranilate + H2O + pyruvate <=> NH4(+) + chorismate(2-) | intracellular | 4.1.3.27 | BPC006_I3636 or BPC006_I3637 | -
MNXR1160_i: 5-O-(1-Carboxyvinyl)-3-phosphoshikimate phosphate-lyase (chorismate-forming) | chorismate(2-) + phosphate <=> 5-O-(1-carboxylatovinyl)-3-phosphonatoshikimate | intracellular | 4.2.3.5 | BPC006_I1760 | -
MNXR4464_i: Phosphoenolpyruvate:3-phosphoshikimate 5-O-(1-carboxyvinyl)-transferase | 3-phosphoshikimate + phosphoenolpyruvate <=> 5-O-(1-carboxylatovinyl)-3-phosphonatoshikimate + phosphate | intracellular | 2.5.1.19 | BPC006_I0720 or BPC006_I0721 or BPC006_I2985 | -
MNXR32743_i: Chorismate pyruvate-lyase (amino-accepting) | H(+) + anthranilate + pyruvate + L-glutamate <=> chorismate(2-) + L-glutamine zwitterion | intracellular | 4.1.3.27 | BPC006_I3636 or BPC006_I3637 | -
MNXR1159_i: Chorismate pyruvatemutase | chorismate(2-) <=> prephenate | intracellular | 5.4.99.5 | BPC006_I2986 or BPC006_I3040 | -
MNXR8691_i: L-arogenate:2-oxoglutarate aminotransferase | oxaloacetate + L-arogenate(1-) <=> L-aspartate(1-) + prephenate | intracellular | 2.6.1.57, 2.6.1.78 | BPC006_II0482 or BPC006_II1132 or BPC006_II2922 | -
MNXR33976_i: L-arogenate:2-oxoglutarate aminotransferase | 2-oxoglutarate + L-arogenate(1-) <=> prephenate + L-glutamate | intracellular | 2.6.1.79 | BPC006_II0482 or BPC006_II1132 or BPC006_II2922 | -
MNXR10200_i: L-Phenylalanine:oxygen oxidoreductase (deaminating) | H2O + dioxygen + L-phenylalanine <=> NH4(+) + keto-phenylpyruvate + hydrogen peroxide | intracellular | 1.4.3.2 | BPC006_I0572 or BPC006_I2060 or BPC006_I3776 or BPC006_II0482 or BPC006_II1132 or BPC006_II2922 | -
MNXR4243_i: L-Phenylalanine,tetrahydrobiopterin:oxygen oxidoreductase (4-hydroxylating) | 5,6,7,8-tetrahydrobiopterin + dioxygen + L-phenylalanine <=> H2O + D-erythro-7,8-dihydrobiopterin + L-tyrosine zwitterion | intracellular | 1.14.16.1 | BPC006_I4108 | -
MNXR5140_i: L-serine hydro-lyase (adding indole; L-tryptophan-forming) | H2O + L-tryptophan zwitterion <=> indole + L-serine | intracellular | 4.2.1.122, 4.2.1.20 | BPC006_II2281 or BPC006_II2279 | -
MNXR1486_i: Phosphoenolpyruvate:D-erythrose-4-phosphate C-(1-carboxyvinyl)transferase (phosphate hydrolysing, 2-carboxy-2-oxoethyl-forming) | H2O + D-erythrose 4-phosphate(2-) + phosphoenolpyruvate <=> 7-phospho-2-dehydro-3-deoxy-D-arabino-heptonate + phosphate | intracellular | 2.5.1.54, 4.1.2.15 | BPC006_I3374 or BPC006_II1736 | -
MNXR1594_i: 2-Dehydro-3-deoxy-D-arabino-heptonate 7-phosphate phosphate-lyase (cyclyzing) | (-)-3-dehydroquinate + phosphate <=> 7-phospho-2-dehydro-3-deoxy-D-arabino-heptonate | intracellular | 4.2.3.4, 4.6.1.3 | BPC006_I3809 | -
MNXR55047_i: N-(5-Phospho-D-ribosyl)anthranilate:pyrophosphate phosphoribosyl-transferase | anthranilate + 5-phosphoribosyl diphosphate <=> diphosphate(3-) + N-(5-phosphonato-beta-D-ribosyl)anthranilate | intracellular | 2.4.2.18 | BPC006_I3638 | -
MNXR4422_i: N-(5-Phospho-beta-D-ribosyl)anthranilate ketol-isomerase | N-(5-phosphonato-beta-D-ribosyl)anthranilate <=> 1-(2-carboxylatophenylamino)-1-deoxy-D-ribulose 5-phosphate(3-) | intracellular | 5.3.1.24 | BPC006_II2282 | -
MNXR55233_i: 3-Dehydroquinate hydro-lyase | H2O + 3-Dehydroshikimate <=> (-)-3-dehydroquinate | intracellular | 4.2.1.10 | BPC006_I3551 or BPC006_II0459 | -